One subsystem of blankName (JBiaggi/GECKO), a genome-scale metabolic model of Yarrowia lipolytica CLIB122: 22 reactions and 16 genes.

1. ATP:D-glucosamine 6-phosphotransferase
   ATP + D-glucosamine + 0.0137102 prot_Q6CDL9 -> H+_p+1 + ADP + alpha-D-glucosamine 6-phosphate  (cytoplasm)
   Genes: YALI0B22924g

2. UDP-N-acetylglucosamine diphosphorylase
   H+_p+1 + UTP + N-acetyl-alpha-D-glucosamine 1-phosphate + 0.761001 prot_Q6C776 -> diphosphate + UDP-N-acetyl-alpha-D-glucosamine  (cytoplasm)
   Genes: YALI0E03146g

3. UDP-N-acetylglucosamine diphosphorylase (reversible)
   diphosphate + UDP-N-acetyl-alpha-D-glucosamine + 0.955868 prot_Q6C776 -> H+_p+1 + UTP + N-acetyl-alpha-D-glucosamine 1-phosphate  (cytoplasm)
   Genes: YALI0E03146g

4. N-acetylglucosamine-6-phosphate synthase (reversible)
   H+_p+1 + CoA + N-acetyl-D-glucosamine 6-phosphate + 14.1654 prot_Q6C8F2 -> alpha-D-glucosamine 6-phosphate + acetyl-CoA  (cytoplasm)
   Genes: YALI0D20152g

5. glucosamine-6-phosphate deaminase
   H2O + alpha-D-glucosamine 6-phosphate + 0.844042 prot_standard -> D-fructose 6-phosphate + ammonium  (cytoplasm)

6. glutamine-fructose-6-phosphate transaminase
   L-glutamine + D-fructose 6-phosphate + 0.60144 prot_Q6CDT1 -> L-glutamate + alpha-D-glucosamine 6-phosphate  (cytoplasm)
   Genes: YALI0B21428g

7. N-acetylglucosamine-6-phosphate synthase
   alpha-D-glucosamine 6-phosphate + acetyl-CoA + 0.138933 prot_Q6C8F2 -> H+_p+1 + CoA + N-acetyl-D-glucosamine 6-phosphate  (cytoplasm)
   Genes: YALI0D20152g

8. phosphoacetylglucosamine mutase
   N-acetyl-D-glucosamine 6-phosphate + 1.15451 prot_Q6C454 -> N-acetyl-alpha-D-glucosamine 1-phosphate  (cytoplasm)
   Genes: YALI0E29579g

9. phosphoacetylglucosamine mutase (reversible)
   N-acetyl-alpha-D-glucosamine 1-phosphate + 4.00237 prot_Q6C454 -> N-acetyl-D-glucosamine 6-phosphate  (cytoplasm)
   Genes: YALI0E29579g

10. N-Acetyl-D-glucosamine-6-phosphate amidohydrolase
   H2O + N-acetyl-D-glucosamine 6-phosphate + 5.45725 prot_F2Z672 -> acetate + alpha-D-glucosamine 6-phosphate  (cytoplasm)
   Genes: YALI0B22308g

11. phosphoglucosamine mutase (reversible)
   alpha-D-glucosamine 6-phosphate + 3.53421 prot_Q6C454 -> alpha-D-glucosamine 1-phosphate  (cytoplasm)
   Genes: YALI0E29579g

12. phosphoglucosamine mutase
   alpha-D-glucosamine 1-phosphate + 3.67551 prot_Q6C454 -> alpha-D-glucosamine 6-phosphate  (cytoplasm)
   Genes: YALI0E29579g

13. N-Acetyl-D-glucosamine-6-phosphate amidohydrolase
   H2O + N-acetyl-D-glucosamine 6-phosphate + 5.88202 prot_Q6C5S9 -> acetate + alpha-D-glucosamine 6-phosphate  (cytoplasm)
   Genes: YALI0E15488g

14. N-Acetyl-D-glucosamine-6-phosphate amidohydrolase
   H2O + N-acetyl-D-glucosamine 6-phosphate + 3.35212 prot_Q6C584 -> acetate + alpha-D-glucosamine 6-phosphate  (cytoplasm)
   Genes: YALI0E20207g

15. chitin synthase
   UDP-N-acetyl-alpha-D-glucosamine + 5.20386 prot_Q6CEE3 -> H+_p+1 + UDP + chitin_H2O(C8H13NO5)n  (cytoplasm)
   Genes: YALI0B16324g

16. chitin deacetylase
   H2O [cytoplasm] + chitin_H2O(C8H13NO5)n [cytoplasm] + 0.0918731 prot_Q6BZU4 [cytoplasm] -> H+_p+1 [cytoplasm] + acetate [cytoplasm] + chitosan_H2O(C6H12NO4)n [cell envelope]
   Genes: YALI0F30833g

17. chitin synthase
   UDP-N-acetyl-alpha-D-glucosamine + 13.8319 prot_Q6C7R6 -> H+_p+1 + UDP + chitin_H2O(C8H13NO5)n  (cytoplasm)
   Genes: YALI0D25938g

18. chitin synthase
   UDP-N-acetyl-alpha-D-glucosamine + 1.48777 prot_Q6CAF6 -> H+_p+1 + UDP + chitin_H2O(C8H13NO5)n  (cytoplasm)
   Genes: YALI0D03179g

19. chitin synthase
   UDP-N-acetyl-alpha-D-glucosamine + 1.52449 prot_Q6CAU0 -> H+_p+1 + UDP + chitin_H2O(C8H13NO5)n  (cytoplasm)
   Genes: YALI0C24354g

20. chitin synthase
   UDP-N-acetyl-alpha-D-glucosamine + 36.3523 prot_Q6C6D3 -> H+_p+1 + UDP + chitin_H2O(C8H13NO5)n  (cytoplasm)
   Genes: YALI0E10417g

21. chitin synthase
   UDP-N-acetyl-alpha-D-glucosamine + 25.9631 prot_Q6C504 -> H+_p+1 + UDP + chitin_H2O(C8H13NO5)n  (cytoplasm)
   Genes: YALI0E22198g

22. chitin synthase
   UDP-N-acetyl-alpha-D-glucosamine + 18.792 prot_Q6C012 -> H+_p+1 + UDP + chitin_H2O(C8H13NO5)n  (cytoplasm)
   Genes: YALI0F28655g

Genes: YALI0E03146g, YALI0F30833g, YALI0B16324g, YALI0D25938g, YALI0D03179g, YALI0C24354g, YALI0E10417g, YALI0E22198g, YALI0F28655g, YALI0B21428g, YALI0D20152g, YALI0E29579g, YALI0B22924g, YALI0B22308g, YALI0E15488g, YALI0E20207g

Subsystem: Amino sugar and nucleotide sugar metabolism